iso-bile acids biosynthesis I in an organism or community that the file does not name
Subsystem of SRR22360833_bin.13 (ParkinsonLab/Chicken_microbiome), a genome-scale metabolic model of an organism or community that the file does not name. It holds 4 reactions and 1 gene.

1. 3alpha-Hydroxy-5beta-cholanate:NAD+ oxidoreductase, EC 1.1.1.52
   NAD + Lithocholate <=> H+ + NADH + 3-Oxo-5beta-cholanate  (cytosol)
   Genes: k141_87654_6781_5444

2. 3,7,12-trioxo-5beta-cholanate dehydrogenase, EC 1.1.1.52
   NAD + Cholate <=> H+ + NADH + (5beta,7alpha,12alpha)-7,12-dihydroxy-3-oxocholan-24-oate  (cytosol)
   Genes: k141_87654_6781_5444

3. 3alpha-hydroxycholanate dehydrogenase (NAD+) utilizing DCA, EC 1.1.1.52
   NAD + Deoxycholate <=> H+ + NADH + (5beta,12alpha)-12-hydroxy-3-oxocholan-24-oate  (cytosol)
   Genes: k141_87654_6781_5444

4. 3-alpha hydroxysteroid dehydrogenase, NAD+ dependent, EC 1.1.1.52
   NAD [cytosol] + Cholate [extracellular space] <=> H+ [cytosol] + NADH [cytosol] + (5beta,7alpha,12alpha)-7,12-dihydroxy-3-oxocholan-24-oate [extracellular space]
   Genes: k141_87654_6781_5444